AGORA2 Enterococcus faecalis TX0312, a genome-scale metabolic model of Enterococcus faecalis TX0312: subsystems with one or two reactions

Cyanoamino acid metabolism
1. 3-cyano-L-alanine carboxy-lyase (3-aminopropiononitrile-forming)
   L-3-Cyanoalanine + 2 H+ <=> 3-Aminopropiononitrile + CO2  (cytosol)
   Genes: WP_002355939.1
2. (Z)-phenylacetaldehyde-oxime hydro-lyase
   (Z)-Phenylacetaldehyde oxime <=> Benzyl cyanide + H2O  (cytosol)
   Genes: WP_002355728.1 or HMPREF9508_RS15355

Carbon fixation pathways in prokaryotes
1. 3-Hydroxypropionyl-CoA hydro-lyase
   3-hydroxypropanoyl-CoA(4-) <=> H2O + acryloyl-CoA(4-)  (cytosol)
   Genes: WP_002357164.1

Aminobenzoate degradation
1. 4-Nitrophenyl phosphate phosphohydrolase, EC 3.1.3.1, 3.1.3.2, 3.1.3.41
   4-nitrophenyl phosphate(2-) + H2O => H+ + phosphate + 4-Hydroxynitrobenzene, p-Nitrophenol  (cytosol)
   Genes: WP_002357548.1
2. Mandelonitrile benzaldehyde-lyase
   Benzaldehyde cyanohydrin <=> Benzaldehyde + hydrogen cyanide  (cytosol)
   Genes: WP_002354907.1

Tropane, piperidine and pyridine alkaloid biosynthesis
1. acetyl-CoA:pseudotropine O-acetyltransferase
   Acetyl-CoA + Pseudotropine <=> Acetylpseudotropine + CoA  (cytosol)
   Genes: HMPREF9508_RS14290
2. acyl-CoA:pseudotropine O-acyltransferase
   Acyl coenzyme A + Pseudotropine <=> CoA + H+ + O-Acylpseudotropine  (cytosol)
   Genes: HMPREF9508_RS14290

Atrazine degradation
1. biuret amidohydrolase
   Biuret + H2O <=> Allophanate + Ammonium  (cytosol)
   Genes: WP_002354981.1 or HMPREF9508_RS16535 or WP_002389420.1 or HMPREF9508_RS07080
2. Biuret amidohydrolase
   Biuret + H2O + H+ <=> CO2 + Ammonium + Urea  (cytosol)
   Genes: WP_002389420.1 or HMPREF9508_RS16535 or HMPREF9508_RS07080 or WP_002354981.1

C5-branched dibasic acid metabolism
1. (3S)-citryl-CoA oxaloacetate-lyase (acetyl-CoA-forming)
   (3S)-Citryl-CoA <=> Acetyl-CoA + H+ + Oxaloacetate  (cytosol)
   Genes: WP_002389176.1
2. methyloxaloacetate carboxy-lyase (2-oxobutanoate-forming)
   2-Oxobutanoate + CO2 <=> H+ + Methyloxaloacetate  (cytosol)
   Genes: WP_002355778.1 or HMPREF9508_RS15600

Caffeine metabolism
1. Caffeate carboxy-lyase
   trans-caffeate + H+ <=> 3,4-Dihydroxystyrene + CO2  (cytosol)
   Genes: WP_002355939.1

Toluene degradation
1. 4-Carboxymethyl-4-methylbut-2-en-1,4-olide methylmutase
   4-Methylmuconolactone <=> 3-Methylmuconolactone  (cytosol)
   Genes: WP_002357268.1

Nicotine degradation
1. 2,3-Dimethylmalate pyruvate-lyase
   2,3-Dimethylmalate <=> Propionate + Pyruvate  (cytosol)
   Genes: WP_002355319.1

Vitamin C metabolism
1. 2, 3-Dioxo-L-Gulonate Decarboxylase (L-Lyxonate-Forming), EC 4.1.1.-
   (4R,5S)-4,5,6-trihydroxy-2,3-dioxohexanoate + H2O => CO2 + L-lyxonate  (cytosol)
   Genes: WP_002355939.1
2. 2, 3-Dioxo-L-Gulonate Decarboxylase (L-Xylonate-Forming), EC 4.1.1.-
   (4R,5S)-4,5,6-trihydroxy-2,3-dioxohexanoate + H2O => CO2 + L-xylonate  (cytosol)
   Genes: WP_002355939.1

Bile acid metabolism
1. Glycodeoxycholate hydrolysis by bile salt hydrolase (EC 3.5.1.24)
   Glycodeoxycholic Acid + H2O => deoxycholic acid + Glycine + H+  (extracellular space)
   Genes: WP_002357562.1 or WP_002366997.1 or WP_002365033.1 or WP_002385959.1 or WP_002356249.1
2. Taurodeoxycholate hydrolysis by bile salt hydrolase (EC 3.5.1.24)
   H2O + Taurodeoxycholic acid => deoxycholic acid + Taurine  (extracellular space)
   Genes: WP_002356249.1 or WP_002385959.1 or WP_002365033.1 or WP_002366997.1 or WP_002357562.1

Geraniol degradation
1. geranyl-diphosphate diphosphate-lyase [(3R)-linalool-forming]
   Geranyl diphosphate + H2O <=> (3R)-Linalool + Diphosphate  (cytosol)
   Genes: WP_002355823.1 or HMPREF9508_RS15775
2. geranial:NAD+ oxidoreductase
   H2O + NAD+ + trans-Citral <=> Geranic acid + 2 H+ + NADH  (cytosol)
   Genes: WP_002381968.1 or HMPREF9508_RS11980

tRNA Charging
1. glutamyl-tRNA reductase, EC 1.2.1.70
   L-Glutamyl-tRNA(Glu) + H+ + NADPH => L-Glutamate 1-semialdehyde + NADP+ + tRNA (Glu)  (cytosol)
2. Glutamyl-tRNA synthetase, EC 6.1.1.17
   ATP + L-glutamate + tRNA (Glu) => AMP + L-Glutamyl-tRNA(Glu) + Diphosphate  (cytosol)
   Genes: HMPREF9508_RS11515

Tetrahydrobiopterin metabolism
1. GTP Cyclohydrolase I, EC 3.5.4.16
   GTP + H2O => 7,8-dihydroneopterin 3-triphosphate(4-) + Formate + H+  (cytosol)
   Genes: 749505.3.1181_1.peg

Xylene degradation
1. 2-Hydroxy-3-carboxy-6-oxo-7-methylocta-2,4-dienoate carboxy-lyase
   2-Hydroxy-3-carboxy-6-oxo-7-methylocta-2,4-dienoate + H+ <=> 2-Hydroxy-6-oxo-7-methylocta-2,4-dienoate + CO2  (cytosol)
   Genes: WP_002355939.1

Glycosphingolipid metabolism
1. Beta-Galactosidase, EC 3.2.1.23
   gibberellin A1(1-) + H2O => GA2 + D-Galactose  (cytosol)
   Genes: HMPREF9508_RS14970 or WP_002357247.1

Biosynthesis of siderophore group nonribosomal peptides
1. isochorismatase, EC 3.3.2.1
   H2O + Isochorismate => 2,3-Dihydro-2,3-dihydroxybenzoate + Pyruvate  (cytosol)
   Genes: HMPREF9508_RS05690 or WP_002355386.1 or WP_002406725.1 or HMPREF9508_RS07230

Lipopolysaccharide biosynthesis
1. 3-deoxy-manno-octulosonate cytidylyltransferase, EC 2.7.7.38
   CTP + 3-Deoxy-D-manno-2-octulosonate => CMP-3-deoxy-D-manno-octulosonate + Diphosphate  (cytosol)
   Genes: WP_002359680.1 or HMPREF9508_RS08130
2. dTDP-4-dehydrorhamnose reductase, reversible, EC 1.1.1.133
   dTDP-4-dehydro-6-deoxy-L-mannose(2-) + H+ + NADPH <=> dTDP-L-rhamnose + NADP+  (cytosol)
   Genes: HMPREF9508_RS03405 or HMPREF9508_RS03405

Histone phosphorylation
1. [Protein]-L-serine epimerase
   Protein serine <=> [Protein]-D-serine  (cytosol)
   Genes: WP_002388806.1 or HMPREF9508_RS12260
2. ATP:protein-L-histidine N(pi)-phosphotransferase
   ATP + Protein histidine => ADP + H+ + Protein N-pros-phosphohistidine  (cytosol)
   Genes: HMPREF9508_RS04955 or WP_002357064.1

Limonene and pinene degradation
1. cis-2-Methyl-5-isopropylhexa-2,5-dienal dehydrogenase
   cis-2-Methyl-5-isopropylhexa-2,5-dienal + H2O + NAD+ <=> cis-2-Methyl-5-isopropylhexa-2,5-dienoic acid + 2 H+ + NADH  (cytosol)
   Genes: HMPREF9508_RS11980 or WP_002381968.1
2. trans-2-Methyl-5-isopropylhexa-2,5-dienal dehydrogenase
   H2O + NAD+ + trans-2-Methyl-5-isopropylhexa-2,5-dienal <=> 2 H+ + NADH + trans-2-Methyl-5-isopropylhexa-2,5-dienoic acid  (cytosol)
   Genes: HMPREF9508_RS11980 or WP_002381968.1

Primary amine metabolism
1. N-Methyl-2-oxoglutaramate methylamidohydrolase
   H2O + N-Methyl-2-oxoglutaramate <=> 2-Oxoglutarate + methylammonium  (cytosol)
   Genes: WP_002354954.1 or WP_002406877.1

Chloroalkane and chloroalkene degradation
1. 3-oxopropanoate synthase, EC 4.1.1.-
   Acetaldehyde + CO2 => H+ + 3-oxopropanoate  (cytosol)
   Genes: WP_002355939.1

Unassigned
1. Oxaloacetate Decarboxylase, EC 1.1.1.38, 1.1.1.40, 4.1.1.-, 4.1.1.3
   H+ + Oxaloacetate => CO2 + Pyruvate  (cytosol)
   Genes: HMPREF9508_RS10465 or HMPREF9508_RS10505 or HMPREF9508_RS10500 or HMPREF9508_RS10460 or (HMPREF9508_RS15600 or WP_002355778.1)
2. ATP:(R)-Glycerate 3-Phosphotransferase Ec:2.7.1.31
   ATP + D-glycerate => 3-Phospho-D-glycerate + ADP + H+  (cytosol)
   Genes: WP_002356517.1 or HMPREF9508_RS07595

Oxidative phosphorylation
1. Inorganic Diphosphatase, EC 3.6.1.1
   H2O + Diphosphate => H+ + 2 phosphate  (cytosol)
   Genes: WP_002360265.1 or HMPREF9508_RS14050

Lipoate metabolism
1. RE1944, EC 2.3.1.65
   ATP + Lipoate <=> lipoyl-AMP(1-) + Diphosphate  (cytosol)
   Genes: HMPREF9508_RS05995 or HMPREF9508_RS05500

Taurine and hypotaurine metabolism
1. Hypotaurine:NAD+ Oxidoreductase
   H2O + Hypotaurine + NAD+ <=> H+ + NADH + Taurine  (cytosol)
   Genes: WP_002406781.1
2. L-arginine:taurine amidinotransferase
   L-arginine + Taurine <=> Ornithine + Taurocyamine  (cytosol)
   Genes: HMPREF9508_RS10255

ROS detoxification
1. hydrogen peroxide reductase (thioredoxin), EC 1.11.1.7
   Hydrogen peroxide + Reduced thioredoxin => 2 H2O + Oxidized thioredoxin  (cytosol)
   Genes: WP_002358132.1 or HMPREF9508_RS13350 or WP_002392072.1
2. Hydrogen-Peroxide:Hydrogen-Peroxide Oxidoreductase Ec:1.11.1.6
   2 Hydrogen peroxide => 2 H2O + O2  (cytosol)
   Genes: (HMPREF9508_RS13965 or WP_002357549.1) or (WP_002357549.1 or HMPREF9508_RS13965)

CoA catabolism
1. ATP:Pantothenate 4-Phosphotransferase, EC 2.7.1.33
   N-[(R)-pantothenoyl]-L-cysteinate + ATP <=> N-((R)-4-Phosphopantothenoyl)-L-cysteine + ADP + H+  (cytosol)
   Genes: HMPREF9508_RS11105

Bile acid synthesis
1. Alcohol Dehydrogenase Bile Acid Biosynthesis
   NAD+ + 5beta-cholestane-3alpha,7alpha,26-triol <=> H+ + NADH + 3alpha,7alpha-dihydroxy-5beta-cholestan-26-al  (cytosol)
   Genes: WP_002354901.1 or HMPREF9508_RS15585 or HMPREF9508_RS14160 or WP_002406860.1